Glutamate metabolism in Fusobacterium nucleatum
Subsystem of Fusobacterium nucleatum subsp. vincentii 4_1_13 (gabrielatof/MCF7-Fn-MetabolicModel), a genome-scale metabolic model of Fusobacterium nucleatum. It holds 6 reactions and 5 genes.

1. glutamate racemase (GLUR), EC 5.1.1.3
   D-Glutamate <-> L-glutamate(1-)  (cytoplasm)
   Genes: 469606.3.peg.1555 or 469606.3.peg.2080

2. Glutamine Synthetase (GLNS), EC 6.3.1.2
   ATP + L-glutamate(1-) + Ammonium -> ADP + L-glutamine + H+ + phosphate  (cytoplasm)
   Genes: 469606.3.peg.341

3. glutaminase (GLUN), EC 1.4.1.13, 1.4.7.1, 3.5.1.2
   L-glutamine + H2O -> L-glutamate(1-) + Ammonium  (cytoplasm)
   Genes: 469606.3.peg.1572

4. glutamate dehydrogenase (NAD) (GLUDxi), EC 1.4.1.2, 1.4.1.3, 1.4.1.4
   L-glutamate(1-) + H2O + NAD+ -> 2-Oxoglutarate + H+ + NADH + Ammonium  (cytoplasm)
   Genes: 469606.3.peg.94

5. 4-aminobutyrate transaminase (ABTA), EC 2.6.1.19
   4-Aminobutanoate + 2-Oxoglutarate -> L-glutamate(1-) + Succinic semialdehyde  (cytoplasm)

6. glutamate dehydrogenase (NADP) (GLUDy), EC 1.4.1.13, 1.4.1.3, 1.4.1.4
   L-glutamate(1-) + H2O + NADP+ <-> 2-Oxoglutarate + H+ + NADPH + Ammonium  (cytoplasm)
   Genes: 469606.3.peg.94